Clostridium_39 (cgj-tang/MAMBO_MCMC_run): Glyoxylate and dicarboxylate metabolism
Organism: Clostridium ljungdahlii
11 reactions and 20 genes.
The model file names no subsystems; reactions are grouped by the subsystem or pathway that their identifiers have in BiGG, VMH, KEGG or MetaCyc, so a group may be only a fragment of its pathway.

- H2O + DMF <=> Formate + (CH3)2NH in the cytosol_0. N,N-Dimethylformamide amidohydrolase (EC 3.5.1.56), encoded by fig|1538.8.peg.3637.
- NAD + Formate => NADH + CO2 in the cytosol_0. Formate:NAD+ oxidoreductase (EC 1.17.1.9, 1.2.1.2), encoded by ((fig|1538.8.peg.2555) or (fig|1538.8.peg.1529)) or (fig|1538.8.peg.667).
- NAD + Glycerate <=> NADH + H+ + Tartronate semialdehyde in the cytosol_0. Glycerate NAD oxidoreductase (EC 1.1.1.60), encoded by ((fig|1538.8.peg.64) or (fig|1538.8.peg.2844)) or ((fig|1538.8.peg.2844) or (fig|1538.8.peg.64)).
- NADP + Glycerate <=> NADPH + H+ + Tartronate semialdehyde in the cytosol_0. Glycerate NADP oxidoreductase (EC 1.1.1.60), encoded by ((fig|1538.8.peg.2844) or (fig|1538.8.peg.64)) or ((fig|1538.8.peg.64) or (fig|1538.8.peg.2844)).
- Tartrate => H2O + Oxaloacetate in the cytosol_0. R tartrate hydro lyase oxaloacetate forming (EC 4.2.1.32), encoded by (fig|1538.8.peg.4117) or (fig|1538.8.peg.4118).
- ATP + CoA + Oxalate <=> PPi + AMP + Oxalyl-CoA in the cytosol_0. Oxalate:CoA ligase (AMP-forming) (EC 6.2.1.8), encoded by fig|1538.8.peg.3238.
- NAD + Glycine + Tetrahydrofolate <=> NADH + CO2 + NH3 + 5-10-Methylenetetrahydrofolate in the cytosol_0. glycine synthase (EC 1.4.4.2, 1.8.1.4, 2.1.2.10), encoded by fig|1538.8.peg.825.
- 4-Hydroxy-2-oxoglutarate <=> Pyruvate + Glyoxalate in the cytosol_0. 4 hydroxy 2 oxoglutarate glyoxylate lyase pyruvate forming (EC 4.1.3.16, 4.1.3.42), encoded by (((fig|1538.8.peg.1330) or (fig|1538.8.peg.1132)) and ((fig|1538.8.peg.1132) or (fig|1538.8.peg.1330))) or ((fig|1538.8.peg.1132) or (fig|1538.8.peg.1330)).
- H2O + 2-Phosphoglycolate => Phosphate + Glycolate in the cytosol_0. 2-Phosphoglycolate phosphohydrolase (EC 3.1.3.18), encoded by fig|1538.8.peg.401.
- O2 + Glycolate => H2O2 + Glyoxalate in the cytosol_0. Glycolate oxygen 2 oxidoreductase (EC 1.1.3.15), encoded by unknown gene and ((fig|1538.8.peg.2321) or (fig|1538.8.peg.2149) or (fig|1538.8.peg.2024) or (fig|1538.8.peg.567) or (fig|1538.8.peg.1360)).
- H+ + Hydroxypyruvate <=> CO2 + Glycolaldehyde in the cytosol_0. hydroxypyruvate carboxy lyase glycolaldehyde forming (EC 4.1.1.40), encoded by (fig|1538.8.peg.3650) or (fig|1538.8.peg.2578).

Genes: fig|1538.8.peg.3637, fig|1538.8.peg.64, fig|1538.8.peg.2844, fig|1538.8.peg.4117, fig|1538.8.peg.4118, fig|1538.8.peg.3238, fig|1538.8.peg.825, fig|1538.8.peg.2321, fig|1538.8.peg.2149, fig|1538.8.peg.2024, fig|1538.8.peg.567, fig|1538.8.peg.1360, fig|1538.8.peg.1330, fig|1538.8.peg.1132, fig|1538.8.peg.2555, fig|1538.8.peg.1529, fig|1538.8.peg.667, fig|1538.8.peg.401, fig|1538.8.peg.3650, fig|1538.8.peg.2578